Toluene degradation in Pelobacter carbinolicus (strain DSM 2380 / Gra Bd 1)
Subsystem of Path2Models BMID000000141764, a genome-scale metabolic model of Pelobacter carbinolicus (strain DSM 2380 / Gra Bd 1). It holds 1 reaction and 1 gene.
The model assigns no subsystems; reactions are grouped by the KEGG pathway of their KEGG reaction, so a group may be only a fragment of its pathway. Arrows are two-way because the pipeline did not curate directions.

1. Toluene,NADPH:oxogen oxidoreductase (3-hydroxylating) (MNXR15357_i), EC 1.14.13.-
   H2O + 3-phenylphenol + NADP(+) ⇌ H(+) + dioxygen + NADPH + toluene  (intracellular)
   Genes: Pcar_2978